One subsystem of Oxford Tomato Core Model (rtsantos3/RiceMM), a genome-scale metabolic model of an organism or community that the file does not name: 12 reactions.

1. ACONITATEDEHYDR-RXN:Aconitate hydratase, EC 4.2.1.3
   Citrate <=> CIS-ACONITATE + H2O  (cytoplasm)

2. ACONITATEHYDR-RXN:NIL, EC 4.2.1.3
   CIS-ACONITATE + H2O <=> THREO-DS-ISO-CITRATE  (cytoplasm)

3. ISOCIT-CLEAV-RXN:Isocitrate lyase, EC 4.1.3.1
   THREO-DS-ISO-CITRATE => Succinate + Glyoxalate  (peroxisome)

4. MALSYN-RXN:NIL, EC 2.3.3.9
   Glyoxalate + H2O + ACETYL-COA => L-Malate + CO-A + H+  (peroxisome)

5. MALATE-DEH-RXN:Malate dehydrogenase, EC 1.1.1.37
   L-Malate + NAD <=> H+ + NADH + OXALACETIC_ACID  (peroxisome)

6. CITSYN-RXN:Citrate (si)-synthase, EC 2.3.3.1
   OXALACETIC_ACID + H2O + ACETYL-COA => Citrate + CO-A + H+  (peroxisome)

7. MALATE-DEH-RXN:Malate dehydrogenase, EC 1.1.1.37
   L-Malate + NAD <=> NADH + OXALACETIC_ACID + H+  (cytoplasm)

8. MALATE-DEH-RXN:Malate dehydrogenase, EC 1.1.1.37
   L-Malate + NAD <=> H+ + OXALACETIC_ACID + NADH  (plastid)

9. MALATE-DEH-RXN:Malate dehydrogenase, EC 1.1.1.37
   L-Malate + NAD <=> NADH + OXALACETIC_ACID + H+  (mitochondrion)

10. CITSYN-RXN:Citrate (si)-synthase, EC 2.3.3.1
   H2O + OXALACETIC_ACID + ACETYL-COA => CO-A + Citrate + H+  (mitochondrion)

11. ACONITATEDEHYDR-RXN:Aconitate hydratase, EC 4.2.1.3
   Citrate <=> H2O + CIS-ACONITATE  (mitochondrion)

12. ACONITATEHYDR-RXN:NIL, EC 4.2.1.3
   H2O + CIS-ACONITATE <=> THREO-DS-ISO-CITRATE  (mitochondrion)

Subsystem: glyoxylate cycle